Pyrimidine catabolism in Staphylococcus epidermidis NIHLM003
Subsystem of AGORA2 Staphylococcus epidermidis NIHLM003, a genome-scale metabolic model of Staphylococcus epidermidis NIHLM003, version 2.01. It holds 13 reactions and 16 genes.

reaction | equation | compartment | EC | gene rule | PMID
ATP:2-deoxy-5-hydroxymethylcytidine-5-diphosphate phosphotransferase | 2-Deoxy-5-hydroxymethylcytidine-5-diphosphate + ATP <=> 2-Deoxy-5-hydroxymethylcytidine-5-triphosphate + ADP | cytosol | - | ndk | -
dCTP aminohydrolase (dUMP-forming) | dCTP + 2 Water => dUMP + Ammonium + Diphosphate | cytosol | - | HMPREF9976_RS08330 or cdd | -
Deoxycytidine Deaminase | Deoxycytidine + Water + proton => Deoxyuridine + Ammonium | cytosol | 3.5.4.5 | (HMPREF9976_RS08330 or cdd) or HMPREF9976_RS02760 | -
Dihydropyrimidinase (5, 6-Dihydrouracil) | 5,6-dihydrouracil + Water => N-carbamoyl-beta-alaninate + proton | cytosol | 3.5.2.2 | HMPREF9976_RS05020 or HMPREF9976_RS03675 | -
DUTP Diphosphatase | dUTP + Water => dUMP + proton + Diphosphate | cytosol | 3.6.1.-, 3.6.1.23, 3.6.1.9 | HMPREF9976_RS10610 or (HMPREF9976_RS11250 or EQW00_RS10365) | -
5, 6-Dihydrouracil:NAD+ Oxidoreductase | 5,6-dihydrouracil + Nicotinamide adenine dinucleotide => proton + Nicotinamide adenine dinucleotide - reduced + uracil | cytosol | 1.3.1.1 | EQW00_RS07430 or HMPREF9976_RS10010 | -
Pyrimidine-Nucleoside Phosphorylase (Uracil) | hydrogenphosphate + Uridine <=> alpha-D-Ribose 1-phosphate + uracil | cytosol | 2.4.2.2, 2.4.2.3 | EQW00_RS04025 or HMPREF9976_RS02310 | -
pyrimidine nucleoside phosphorylase cytosine | cytosine + alpha-D-Ribose 1-phosphate <=> Cytidine + hydrogenphosphate | cytosol | 2.4.2.2 | EQW00_RS04025 or HMPREF9976_RS02310 | -
Cytidine Deaminase | Cytidine + Water + proton => Ammonium + Uridine | cytosol | 3.5.4.5 | (HMPREF9976_RS08330 or cdd) or HMPREF9976_RS02760 | -
5, 6-Dihydrothymine:NAD+ Oxidoreductase | proton + Nicotinamide adenine dinucleotide - reduced + Thymine => 5,6-dihydrothymine + Nicotinamide adenine dinucleotide | cytosol | 1.3.1.1 | EQW00_RS07430 or HMPREF9976_RS10010 | -
Dihydropyrimidinase (Dihydrothymine) | 5,6-dihydrothymine + Water => 3-Ureidoisobutyrate + proton | cytosol | 3.5.2.2 | HMPREF9976_RS03675 or HMPREF9976_RS05020 | -
ATP:Deoxycitidine 5-Phosphotransferase | ATP + Deoxycytidine => ADP + dCMP + proton | cytosol | 2.7.1.74 | EQW00_RS11010 | -
dCMP deaminase irreversible | dCMP + Water + proton => dUMP + Ammonium | cytosol | - | HMPREF9976_RS08230 or EQW00_RS06305 | -

Genes: ndk, HMPREF9976_RS08330, cdd, HMPREF9976_RS02760, HMPREF9976_RS08230, EQW00_RS06305, HMPREF9976_RS05020, HMPREF9976_RS03675, HMPREF9976_RS10610, HMPREF9976_RS11250, EQW00_RS10365, EQW00_RS04025, HMPREF9976_RS02310, EQW00_RS07430, HMPREF9976_RS10010, EQW00_RS11010